AGORA2 Acinetobacter baumannii ABNIH15: Inositol phosphate metabolism
Organism: Acinetobacter baumannii ABNIH15
3 reactions and 1 gene.

1. Myo-Inositol 1-Phosphatase (MI1PP), EC 3.1.3.25
   Water + 1D-myo-inositol 1-phosphate(2-) → myo-inositol + hydrogenphosphate  (cytosol)
   Genes: ABNIH15_RS22285

2. Myo-Inositol 3-Phosphatase (MI3PP), EC 3.1.3.25
   Water + 1D-myo-inositol 3-phosphate(2-) → myo-inositol + hydrogenphosphate  (cytosol)
   Genes: ABNIH15_RS22285

3. Myo-Inositol 4-Phosphatase (MI4PP), EC 3.1.3.25
   Water + 1D-myo-inositol 4-phosphate(2-) → myo-inositol + hydrogenphosphate  (cytosol)
   Genes: ABNIH15_RS22285